Terpenoid backbone biosynthesis in Acinetobacter pittii TG6411
Subsystem of Acinetobacter_pittii_TG6411_SEED_model (opencobra/COBRA.papers), a genome-scale metabolic model of Acinetobacter pittii TG6411. It holds 13 reactions and 14 genes.
The model file names no subsystems; reactions are grouped by the subsystem or pathway that their identifiers have in BiGG, VMH, KEGG or MetaCyc, so a group may be only a fragment of its pathway.

- NADPH + H+ + 1-Hydroxy-2-methyl-2-butenyl 4-diphosphate → H2O + NADP + DMAPP in the cytosol_0. dimethyallyl diphosphate:NADP+ oxidoreductase (EC 1.17.1.2), encoded by WP_002116992.1 or B801_RS0118650.
- Isopentenyldiphosphate + DMAPP → PPi + H+ + Geranyldiphosphate in the cytosol_0. Dimethylallyl-diphosphate:isopentenyl-diphosphate (EC 2.5.1.1), encoded by unknown genes and B801_RS0115855 and WP_000697981.1.
- Isopentenyldiphosphate + Geranyldiphosphate → PPi + H+ + Farnesyldiphosphate in the cytosol_0. Geranyl-diphosphate:isopentenyl-diphosphate geranyltrans-transferase (EC 2.5.1.10), encoded by unknown genes and B801_RS0115855 and WP_000697981.1) or B801_RS0115855.
- 8 Isopentenyldiphosphate + Farnesyldiphosphate ⇌ 8 PPi + 8 H+ + Bactoprenyl diphosphate in the cytosol_0. Undecaprenyl diphosphate synthase (EC 2.5.1.31), encoded by B801_RS0105100.
- 3 Isopentenyldiphosphate + Farnesyldiphosphate → 3 PPi + all-trans-Hexaprenyl diphosphate + 3 H+ in the cytosol_0. 2E 6E farnesyl diphosphate isopentenyl diphosphate farnesyltranstransferase adding 3 isopentenyl units (EC 2.5.1.83), encoded by unknown gene.
- NADP + 2-C-methyl-D-erythritol4-phosphate ⇌ NADPH + H+ + 1-deoxy-D-xylulose5-phosphate in the cytosol_0. 1-Deoxy-D-xylulose-5-phosphate isomeroreductase (EC 1.1.1.267), encoded by B801_RS0105110 or WP_017398959.1.
- NADH + H+ + 1-Hydroxy-2-methyl-2-butenyl 4-diphosphate → H2O + NAD + DMAPP in the cytosol_0. 1-hydroxy-2-methyl-2-(E)-butenyl 4-diphosphate reductase (dmpp) (EC 1.17.1.2), encoded by B801_RS0118650 or WP_002116992.1.
- ATP + 5-diphosphomevalonate → ADP + Phosphate + CO2 + Isopentenyldiphosphate in the cytosol_0. ATP R 5 diphosphomevalonate carboxy lyase adding ATP isopentenyl diphosphate forming (EC 4.1.1.33), encoded by WP_017398630.1.
- NADH + H+ + 1-Hydroxy-2-methyl-2-butenyl 4-diphosphate → H2O + NAD + Isopentenyldiphosphate in the cytosol_0. isopentenyl diphosphate NAD plus oxidoreductase (EC 1.17.1.2), encoded by B801_RS0118650 or WP_002116992.1.
- CTP + 2-C-methyl-D-erythritol4-phosphate ⇌ PPi + 4--cytidine5-diphospho-2-C-methyl-D-erythritol in the cytosol_0. CTP: 2-C-Methyl-D-erythritol 4-phosphate cytidylyltransferase (EC 2.7.7.60), encoded by B801_RS0117605 or WP_017400380.1.
- ATP + 4--cytidine5-diphospho-2-C-methyl-D-erythritol ⇌ ADP + H+ + 2-phospho-4--cytidine5-diphospho-2-C-methyl-D-erythritol in the cytosol_0. ATP 4 Cytidine 5 diphospho 2 C methyl D erythritol 2 phosphotransferase (EC 2.7.1.148), encoded by B801_RS0112335.
- 2-phospho-4--cytidine5-diphospho-2-C-methyl-D-erythritol ⇌ CMP + 2-C-methyl-D-erythritol2-4-cyclodiphosphate in the cytosol_0. 2 Phospho 4 cytidine 5 diphospho 2 C methyl D erythritol CMP lyase cyclizing (EC 4.6.1.12), encoded by (WP_017398954.1 or B801_RS0105055) or WP_017399524.1.
- NADPH + H+ + 1-Hydroxy-2-methyl-2-butenyl 4-diphosphate → H2O + NADP + Isopentenyldiphosphate in the cytosol_0. isopentenyl-diphosphate:NAD(P)+ oxidoreductase (EC 1.17.1.2), encoded by B801_RS0118650 or WP_002116992.1.